Purine metabolism in Lacticaseibacillus paracasei
Subsystem of Lactobacillus paracasei strain CAUH35 (Tjmoutinho/Lactobacillus), a genome-scale metabolic model of Lacticaseibacillus paracasei. It holds 52 reactions and 39 genes.
The model file names no subsystems; reactions are grouped by the subsystem or pathway that their identifiers have in BiGG, VMH, KEGG or MetaCyc, so a group may be only a fragment of its pathway.

reaction | equation | compartment | EC | gene rule | PMID
ATP phosphohydrolase (protein-secreting) | H2O + ATP → ADP + Phosphate + H+ | cytosol | 3.6.1.15, 3.6.1.3, 3.6.1.5 | 1597_._19_._peg_._1972 or 1597_._19_._peg_._2674 | -
guanosine-3',5'-bis(diphosphate) 3'-diphosphohydrolase | H2O + Guanosine 3',5'-bis(diphosphate) → PPi + GDP | cytosol | 3.1.7.2 | 1597_._19_._peg_._1506 | -
ATP:AMP phosphotransferase | ATP + AMP + H+ ⇌ 2 ADP | cytosol | 2.7.4.3 | 1597_._19_._peg_._2535 | -
2'-Deoxyguanosine 5'-triphosphate:oxydized-thioredoxin 2'-oxidoreductase | GTP + trdrd ⇌ H2O + dGTP + trdox | cytosol | 1.17.4.2 | 1597_._19_._peg_._143 | -
ATP:dGDP phosphotransferase | ATP + dGDP ⇌ ADP + dGTP | cytosol | 2.7.4.6 | 1597_._19_._peg_._692 | -
2'-Deoxyadenosine 5'-triphosphate:oxydized-thioredoxin 2'-oxidoreductase | ATP + trdrd ⇌ H2O + dATP + trdox | cytosol | 1.17.4.2 | 1597_._19_._peg_._143 | -
ATP:dADP phosphotransferase | ATP + dADP ⇌ ADP + dATP | cytosol | 2.7.4.6 | 1597_._19_._peg_._692 | -
ATP:deoxyguanosine 5'-phosphotransferase | ATP + Deoxyguanosine ⇌ ADP + H+ + dGMP | cytosol | 2.7.1.113 | (1597_._19_._peg_._1183 and 1597_._19_._peg_._1183) or 1597_._19_._peg_._1183 | -
ATP:(d)GMP phosphotransferase | ATP + H+ + dGMP ⇌ ADP + dGDP | cytosol | 2.7.4.12, 2.7.4.8 | 1597_._19_._peg_._1606 or 1597_._19_._peg_._1606 | -
5-phosphoribosylamine:diphosphate phospho-alpha-D-ribosyltransferase (glutamate-amidating) | H2O + L-Glutamine + PRPP → PPi + L-Glutamate + H+ + 5-Phosphoribosylamine | cytosol | 2.4.2.14 | 1597_._19_._peg_._1732 or 1597_._19_._peg_._62 | -
5-Phospho-D-ribosylamine:glycine ligase (ADP-forming) | ATP + Glycine + 5-Phosphoribosylamine → ADP + Phosphate + H+ + GAR | cytosol | 6.3.4.13 | 1597_._19_._peg_._1728 | -
10-Formyltetrahydrofolate:5'-phosphoribosylglycinamide formyltransferase | 10-Formyltetrahydrofolate + GAR ⇌ H+ + Tetrahydrofolate + N-Formyl-GAR | cytosol | 2.1.2.2 | 1597_._19_._peg_._1730 or 1597_._19_._peg_._1730 | -
10-Formyltetrahydrofolate:5'-phosphoribosyl-5-amino-4-imidazolecarboxamide formyltransferase | 10-Formyltetrahydrofolate + AICAR ⇌ Tetrahydrofolate + FAICAR | cytosol | 2.1.2.3 | 1597_._19_._peg_._1729 and 1597_._19_._peg_._1729 | -
IMP 1,2-hydrolase (decyclizing) | H2O + IMP ⇌ FAICAR | cytosol | 2.1.2.3, 3.5.4.10 | 1597_._19_._peg_._1729 and 1597_._19_._peg_._1729 | -
5'-Phosphoribosylformylglycinamide:L-glutamine amido-ligase (ADP-forming) | H2O + ATP + L-Glutamine + N-Formyl-GAR → ADP + Phosphate + L-Glutamate + H+ + 5'-Phosphoribosylformylglycinamidine | cytosol | 6.3.5.3 | 1597_._19_._peg_._1733 and 1597_._19_._peg_._1734 and 1597_._19_._peg_._1735 | -
2-(Formamido)-N1-(5-phosphoribosyl)acetamidine cyclo-ligase (ADP-forming) | ATP + 5'-Phosphoribosylformylglycinamidine ⇌ ADP + Phosphate + H+ + AIR | cytosol | 6.3.3.1 | 1597_._19_._peg_._1731 or 1597_._19_._peg_._1731 | -
ATP:GDP phosphotransferase | ATP + GDP ⇌ ADP + GTP | cytosol | 2.7.4.6 | 1597_._19_._peg_._692 | -
guanosine:phosphate alpha-D-ribosyltransferase | Phosphate + Guanosine ⇌ Guanine + Ribose 1-phosphate | cytosol | 2.4.2.1, 2.4.2.15 | 1597_._19_._peg_._281 | -
GMP:diphosphate 5-phospho-alpha-D-ribosyltransferase | PRPP + Guanine → PPi + H+ + GMP | cytosol | 2.4.2.22, 2.4.2.7, 2.4.2.8 | 1597_._19_._peg_._2584 | -
inosine-5'-phosphate:NADP+ oxidoreductase (aminating) | NADPH + 2 H+ + GMP → NADP + NH3 + IMP | cytosol | 1.6.6.8, 1.7.1.7 | 1597_._19_._peg_._830 | -
IMP:L-aspartate ligase (GDP-forming) | GTP + L-Aspartate + IMP → Phosphate + GDP + 2 H+ + Adenylosuccinate | cytosol | 6.3.4.4 | 1597_._19_._peg_._134 | -
N6-(1,2-dicarboxyethyl)AMP AMP-lyase (fumarate-forming) | Adenylosuccinate ⇌ AMP + Fumarate | cytosol | 4.3.2.2 | 1597_._19_._peg_._1091 or 1597_._19_._peg_._1091 | -
1-(5'-Phosphoribosyl)-5-amino-4-(N-succinocarboxamide)-imidazole AMP-lyase | SAICAR ⇌ H+ + Fumarate + AICAR | cytosol | 4.3.2.2 | 1597_._19_._peg_._1091 or 1597_._19_._peg_._1091 | -
IMP:NAD+ oxidoreductase | H2O + NAD + IMP ⇌ NADH + H+ + XMP | cytosol | 1.1.1.205 | 1597_._19_._peg_._235 | -
ATP:GMP phosphotransferase | ATP + H+ + GMP ⇌ ADP + GDP | cytosol | 2.7.4.8 | 1597_._19_._peg_._1606 or 1597_._19_._peg_._1606 | -
Deoxyguanosine:orthophosphate ribosyltransferase | Phosphate + Deoxyguanosine ⇌ Guanine + deoxyribose-1-phosphate | cytosol | 2.4.2.1, 2.4.2.4 | 1597_._19_._peg_._281 | -
Guanine aminohydrolase | H2O + H+ + Guanine → NH3 + XAN | cytosol | 3.5.4.3 | 1597_._19_._peg_._1109 or 1597_._19_._peg_._2195 | -
XMP:pyrophosphate phosphoribosyltransferase | PRPP + XAN → PPi + H+ + XMP | cytosol | 2.4.2.22, 2.4.2.8 | 1597_._19_._peg_._2584 or 1597_._19_._peg_._1088 | -
Xanthosine:orthophosphate ribosyltransferase | Phosphate + Xanthosine ⇌ XAN + Ribose 1-phosphate | cytosol | 2.4.2.-, 2.4.2.1 | 1597_._19_._peg_._281 | -
inosine:phosphate alpha-D-ribosyltransferase | Phosphate + Inosine ⇌ HYXN + Ribose 1-phosphate | cytosol | 2.4.2.1, 2.4.2.15 | 1597_._19_._peg_._281 | -
IMP:diphosphate phospho-D-ribosyltransferase | PRPP + HYXN → PPi + H+ + IMP | cytosol | 2.4.2.8 | 1597_._19_._peg_._2584 | -
Deoxyinosine:orthophosphate ribosyltransferase | Phosphate + Deoxyinosine ⇌ HYXN + deoxyribose-1-phosphate | cytosol | 2.4.2.1, 2.4.2.4 | 1597_._19_._peg_._281 | -
Deoxyadenosine:orthophosphate ribosyltransferase | Phosphate + Deoxyadenosine ⇌ Adenine + deoxyribose-1-phosphate | cytosol | 2.4.2.1 | 1597_._19_._peg_._281 | -
AMP:diphosphate phospho-D-ribosyltransferase | PRPP + Adenine → PPi + AMP + H+ | cytosol | 2.4.2.7, 2.4.2.8 | 1597_._19_._peg_._1527 | -
Adenosine:phosphate alpha-D-ribosyltransferase | Phosphate + Adenosine ⇌ Adenine + Ribose 1-phosphate | cytosol | 2.4.2.1 | 1597_._19_._peg_._281 | -
urate-3-ribonucleoside:phosphate D-ribosyltransferase | Phosphate + Urate-3-ribonucleoside ⇌ Urate + Ribose 1-phosphate | cytosol | 2.4.2.16 | 1597_._19_._peg_._2194 | -
1-(5-Phosphoribosyl)-5-amino-4-carboxyimidazole:L-aspartate ligase (ADP-forming) | ATP + L-Aspartate + 5'-Phosphoribosyl-4-carboxy-5-aminoimidazole → ADP + Phosphate + H+ + SAICAR | cytosol | 6.3.2.6 | 1597_._19_._peg_._1736 or 1597_._19_._peg_._1731 | -
ATP:IDP phosphotransferase | ATP + IDP ⇌ ADP + ITP | cytosol | 2.7.4.6 | 1597_._19_._peg_._692 | -
ADPribose ribophosphohydrolase | H2O + ADPribose → AMP + 2 H+ + ribose-5-phosphate | cytosol | 3.6.1.-, 3.6.1.13, 3.6.1.21 | 1597_._19_._peg_._1262 or 1597_._19_._peg_._1407 | -
ATP:deoxyadenosine 5'-phosphotransferase | ATP + Deoxyadenosine ⇌ ADP + H+ + dAMP | cytosol | 2.7.1.76 | 1597_._19_._peg_._1183 and 1597_._19_._peg_._1183 | -
ATP:dAMP phosphotransferase | ATP + H+ + dAMP ⇌ ADP + dADP | cytosol | 2.7.4.11, 2.7.4.3 | 1597_._19_._peg_._2535 | -
2'-Deoxyadenosine 5'-diphosphate:oxidized-thioredoxin 2'-oxidoreductase | ADP + trdrd → H2O + dADP + trdox | cytosol | 1.17.4.1 | 1597_._19_._peg_._1438 and 1597_._19_._peg_._1439 and 1597_._19_._peg_._701 | -
ATP:GTP 3'-diphosphotransferase | ATP + GTP ⇌ AMP + 2 H+ + Guanosine 5'-triphosphate,3'-diphosphate | cytosol | 2.7.6.5 | 1597_._19_._peg_._1506 or 1597_._19_._peg_._821 | -
ATP diphosphate-lyase (cyclizing; 3',5'-cyclic-AMP-forming) | ATP → PPi + H+ + cAMP | cytosol | 4.6.1.1 | 1597_._19_._peg_._820 or 1597_._19_._peg_._820 | -
2',3'-Cyclic AMP 3'-nucleotidohydrolase | H2O + 2',3'-Cyclic AMP → H+ + 3'-AMP | cytosol | 3.1.4.16 | 1597_._19_._peg_._1324 | -
2',3'-Cyclic GMP 3'-nucleotidohydrolase | H2O + 2',3'-Cyclic GMP → H+ + Gp | cytosol | 3.1.4.16 | 1597_._19_._peg_._1324 | -
ATP:adenosine 5'-phosphotransferase | ATP + Adenosine ⇌ ADP + AMP + H+ | cytosol | 2.7.1.20, 2.7.1.74 | 1597_._19_._peg_._1688 | -
2'-Deoxyguanosine 5'-diphosphate:oxidized-thioredoxin 2'-oxidoreductase | GDP + trdrd → H2O + dGDP + trdox | cytosol | 1.17.4.1 | 1597_._19_._peg_._1438 and 1597_._19_._peg_._1439 and 1597_._19_._peg_._701 | -
5-Hydroxyisourate amidohydrolase | H2O + 5-Hydroxyisourate → H+ + 5-Hydroxy-2-oxo-4-ureido-2,5-dihydro-1H-imidazole-5-carboxylate | cytosol | 3.5.2.17 | 1597_._19_._peg_._1424 | -
rxn04457 | 5-Hydroxy-2-oxo-4-ureido-2,5-dihydro-1H-imidazole-5-carboxylate → CO2 + (R)-Allantoin | cytosol | - | - | -
Deoxyadenosine aminohydrolase | H2O + H+ + Deoxyadenosine → NH3 + Deoxyinosine | cytosol | 3.5.4.4 | 1597_._19_._peg_._2195 | -
Adenosine aminohydrolase | H2O + H+ + Adenosine → NH3 + Inosine | cytosol | 3.5.4.4 | 1597_._19_._peg_._2195 | -

Genes: 1597_._19_._peg_._2584, 1597_._19_._peg_._1972, 1597_._19_._peg_._2674, 1597_._19_._peg_._281, 1597_._19_._peg_._1091, 1597_._19_._peg_._1506, 1597_._19_._peg_._830, 1597_._19_._peg_._2535, 1597_._19_._peg_._143, 1597_._19_._peg_._1183, 1597_._19_._peg_._1527, 1597_._19_._peg_._1732, 1597_._19_._peg_._62, 1597_._19_._peg_._692, 1597_._19_._peg_._134, 1597_._19_._peg_._1606, 1597_._19_._peg_._1736, 1597_._19_._peg_._1731, 1597_._19_._peg_._1088, 1597_._19_._peg_._1729, 1597_._19_._peg_._1262, 1597_._19_._peg_._1407, 1597_._19_._peg_._1728, 1597_._19_._peg_._2194, 1597_._19_._peg_._1438, 1597_._19_._peg_._1439, 1597_._19_._peg_._701, 1597_._19_._peg_._821, 1597_._19_._peg_._820, 1597_._19_._peg_._1324, 1597_._19_._peg_._235, 1597_._19_._peg_._1733, 1597_._19_._peg_._1734, 1597_._19_._peg_._1735, 1597_._19_._peg_._1688, 1597_._19_._peg_._1424, 1597_._19_._peg_._1109, 1597_._19_._peg_._2195, 1597_._19_._peg_._1730